One subsystem of Path2Models BMID000000142158, a genome-scale metabolic model of Meiothermus ruber (strain ATCC 35948 / DSM 1279 / VKM B-1258 / 21): 8 reactions and 8 genes.
The model assigns no subsystems; reactions are grouped by the KEGG pathway of their KEGG reaction, so a group may be only a fragment of its pathway. Arrows are two-way because the pipeline did not curate directions.

- H2O + nicotinamide <=> NH4(+) + nicotinate in the intracellular. Nicotinamide amidohydrolase (EC 3.5.1.19), encoded by MetaCyc_GI6U_2980_MONOMER.
- H(+) + nicotinamide + 5-phosphoribosyl diphosphate <=> diphosphate(3-) + beta-nicotinamide D-ribonucleotide in the intracellular. nicotinamide-D-ribonucleotide:diphosphate phospho-alpha-D-ribosyltransferase (EC 2.4.2.12), encoded by MetaCyc_GI6U_2896_MONOMER.
- H2O + beta-nicotinamide D-ribonucleotide <=> beta-nicotinamide D-riboside + phosphate in the intracellular. Nicotinamide ribonucleotide phosphohydrolase (EC 3.1.3.5), encoded by MetaCyc_GI6U_1124_MONOMER or MetaCyc_GI6U_1232_MONOMER.
- H(+) + ATP + beta-nicotinamide D-ribonucleotide <=> diphosphate(3-) + NAD(+) in the intracellular. ATP:nicotinamide-nucleotide adenylyltransferase (EC 2.7.7.1, 2.7.7.18), encoded by MetaCyc_GI6U_2895_MONOMER.
- H2O + NADP(+) <=> NAD(+) + phosphate in the intracellular. NADP+ 2'-phosphohydrolase (EC 3.1.3.-), no gene assigned.
- H(+) + NADP(+) + ADP <=> ATP + NAD(+) in the intracellular. ATP:NAD+ 2'-phosphotransferase (EC 2.7.1.23), no gene assigned.
- NADPH + NAD(+) <=> NADH(2-) + NADP(+) in the intracellular. NADPH:NAD+ oxidoreductase (EC 1.6.1.1, 1.6.1.2), encoded by MetaCyc_GI6U_1937_MONOMER or MetaCyc_GI6U_1939_MONOMER.
- H2O + NAD(+) <=> 2 H(+) + AMP + beta-nicotinamide D-ribonucleotide in the intracellular. NAD+ phosphohydrolase (EC 3.6.1.22, 3.6.1.9, 6.5.1.2), encoded by MetaCyc_GI6U_2692_MONOMER.

Subsystem: Nicotinate and nicotinamide metabolism